Cyanoamino acid metabolism - Sphingopyxis sp. USTB-05
KEGG pathway spus00460
Organism: Sphingopyxis sp. USTB-05 (Prokaryotes > Bacteria > Alphaproteobacteria > Sphingopyxis)
The steps and any description are KEGG's general ones. This genome's genes are matched to them by orthology.
Only part of this genome's gene assignments is listed here.
Class: Metabolism > Metabolism of other amino acids

Reactions:
alpha-Aminopropiononitrile => Alanine. alpha-Aminopropiononitrile + 2 H2O <=> Alanine + Ammonia (R03542, EC 3.5.5.1). Catalysed by nitrilase: KEC45_05910.
gamma-Amino-gamma-cyanobutanoate => Glutamate. gamma-Amino-gamma-cyanobutanoate + 2 H2O <=> Glutamate + Ammonia (R01887, EC 3.5.5.1). Catalysed by nitrilase: KEC45_05910.
L-Asparagine => L-Aspartate. L-Asparagine + H2O <=> L-Aspartate + Ammonia (R00485, EC 3.5.1.1). Catalysed by L-asparaginase: KEC45_05675; L-asparaginase / beta-aspartyl-peptidase: KEC45_02300, KEC45_11510.
3-Cyano-L-alanine => gamma-Glutamyl-beta-cyanoalanine. 3-Cyano-L-alanine + L-Glutamate <=> gamma-Glutamyl-beta-cyanoalanine + H2O (R03970, EC 2.3.2.2). Catalysed by gamma-glutamyltranspeptidase / glutathione hydrolase: ggt (KEC45_04125), KEC45_18640.
3-Aminopropiononitrile => gamma-Glutamyl-beta-aminopropiononitrile. 3-Aminopropiononitrile + L-Glutamate <=> gamma-Glutamyl-beta-aminopropiononitrile + H2O (R03971, EC 2.3.2.2). Catalysed by gamma-glutamyltranspeptidase / glutathione hydrolase: ggt, KEC45_18640.
Dhurrin => (S)-4-Hydroxymandelonitrile. Dhurrin + H2O <=> (S)-4-Hydroxymandelonitrile + beta-D-Glucose (R10035, EC 3.2.1.21). Catalysed by beta-glucosidase: KEC45_04705, KEC45_05830, bglX (KEC45_12560), KEC45_13720, KEC45_19555; beta-glucosidase: KEC45_12540.
Glycine <=> L-Serine. 5,10-Methylenetetrahydrofolate + Glycine + H2O <=> Tetrahydrofolate + L-Serine (R00945, EC 2.1.2.1). Catalysed by glycine hydroxymethyltransferase: KEC45_06020.
Prunasin => Mandelonitrile. Prunasin + H2O <=> Mandelonitrile + D-Glucose (R02558, EC 3.2.1.21). Catalysed by beta-glucosidase: KEC45_04705, KEC45_05830, bglX, KEC45_13720, KEC45_19555; beta-glucosidase: KEC45_12540.
Amygdalin => Prunasin. Prunasin + D-Glucose <=> Amygdalin + H2O (R02985, EC 3.2.1.21). Catalysed by beta-glucosidase: KEC45_04705, KEC45_05830, bglX, KEC45_13720, KEC45_19555; beta-glucosidase: KEC45_12540.
Lotaustralin => (2R)-2-Hydroxy-2-methylbutanenitrile. Lotaustralin + H2O <=> (2R)-2-Hydroxy-2-methylbutanenitrile + beta-D-Glucose (R10039, EC 3.2.1.21). Catalysed by beta-glucosidase: KEC45_04705, KEC45_05830, bglX, KEC45_13720, KEC45_19555; beta-glucosidase: KEC45_12540.
Linamarin => Acetone cyanohydrin. Linamarin + H2O <=> Acetone cyanohydrin + beta-D-Glucose (R10040, EC 3.2.1.21). Catalysed by beta-glucosidase: KEC45_04705, KEC45_05830, bglX, KEC45_13720, KEC45_19555; beta-glucosidase: KEC45_12540.
